L-arginine degradation II (AST pathway) in an organism that the file does not name
Subsystem of halo_metacycmodel_60 (Halo-GEM), a genome-scale metabolic model of an organism that the file does not name. It holds 5 reactions and 6 genes.

- L-arginine + succinyl-CoA → CoA + N2-succinyl-L-arginine + H+ in the system. arginine succinyltransferase;arginine N-succinyltransferase (EC 2.3.1.109), encoded by g0849 or g0850.
- N2-succinyl-L-arginine + 2 H+ + 2 H2O → 2 ammonium + CO2 + N2-succinyl-L-ornithine in the system. N-succinylarginine dihydrolase (EC 3.5.3.23), encoded by g0847.
- 2-oxoglutarate + N2-succinyl-L-ornithine ⇌ N2-succinyl-L-glutamate 5-semialdehyde + L-glutamate in the system. succinylornithine transaminase (EC 2.6.1.81), encoded by g0851.
- N2-succinyl-L-glutamate 5-semialdehyde + NAD+ + H2O → N2-succinylglutamate + NADH + 2 H+ in the system. succinylglutamate semialdehyde dehydrogenase (EC 1.2.1.71), encoded by g0848.
- N2-succinylglutamate + H2O → L-glutamate + succinate in the system. succinylglutamate desuccinylase (EC 3.5.1.96), encoded by g0734.

Genes: g0849, g0850, g0851, g0734, g0848, g0847